Carbon fixation pathways in prokaryotes in Archaeoglobus veneficus (strain DSM 11195 / SNP6)
Subsystem of Path2Models BMID000000141381, a genome-scale metabolic model of Archaeoglobus veneficus (strain DSM 11195 / SNP6). It holds 18 reactions and 54 genes.
The model assigns no subsystems; reactions are grouped by the KEGG pathway of their KEGG reaction, so a group may be only a fragment of its pathway. Arrows are two-way because the pipeline did not curate directions.

reaction | equation | compartment | EC | gene rule | PMID
(S)-malate hydro-lyase (fumarate-forming) | H2O + fumarate(2-) ⇌ (S)-malate | intracellular | 4.2.1.2 | ARCVE_RS07175 [Arcve_1441] or ARCVE_RS07180 [Arcve_1442] or MetaCyc_GHD5_1476_MONOMER or MetaCyc_GHD5_1477_MONOMER | -
(S)-malate:NAD+ oxidoreductase | H(+) + NADH(2-) + oxaloacetate ⇌ NAD(+) + (S)-malate | intracellular | 1.1.1.299, 1.1.1.37, 1.1.1.38 | ARCVE_RS09380 [Arcve_1885] or MetaCyc_GHD5_1928_MONOMER | -
5-methyltetrahydrofolate:NAD+ oxidoreductase | H(+) + NADH(2-) + (6R)-5,10-methylenetetrahydrofolate ⇌ 5-methyltetrahydrofolate(2-) + NAD(+) | intracellular | 1.5.1.20 | - | -
Tetrahydrofolate + Acetyl-CoA <=> 5-Methyltetrahydrofolate + CoA + CO | (6S)-5,6,7,8-tetrahydrofolate + acetyl-CoA(4-) ⇌ 5-methyltetrahydrofolate(2-) + CoA + carbon monoxide(1+) | intracellular | 2.3.1.169 | cdhD [Arcve_1125] or acsC [Arcve_1126] | -
carbon-monoxide,water:ferredoxin oxidoreductase | CO(2) + reduced ferredoxin ⇌ oxidized ferredoxin + H2O + carbon monoxide(1+) | intracellular | 1.2.7.4 | cdhA [Arcve_1121] or cdhB [Arcve_1122] | -
pyruvate:ferredoxin 2-oxidoreductase (CoA-acetylating) | H(+) + CO(2) + reduced ferredoxin + acetyl-CoA(4-) ⇌ CoA + oxidized ferredoxin + pyruvate | intracellular | 1.2.7.-, 1.2.7.1 | porB [Arcve_0796] or porA [Arcve_0797] or ARCVE_RS03935 [Arcve_0801] or ARCVE_RS06000 [Arcve_1205] or ARCVE_RS06005 [Arcve_1206] or ARCVE_RS06010 [Arcve_1207] or ARCVE_RS06015 [Arcve_1208] or ARCVE_RS07660 [Arcve_1543] or ARCVE_RS07665 [Arcve_1544] or ARCVE_RS07670 [Arcve_1545] or ARCVE_RS07675 [Arcve_1546] or MetaCyc_GHD5_812_MONOMER or MetaCyc_GHD5_1235_MONOMER or MetaCyc_GHD5_1580_MONOMER or MetaCyc_GHD5_810_MONOMER or MetaCyc_GHD5_811_MONOMER or MetaCyc_GHD5_815_MONOMER or MetaCyc_GHD5_1234_MONOMER or MetaCyc_GHD5_1236_MONOMER or MetaCyc_GHD5_1237_MONOMER or MetaCyc_GHD5_1579_MONOMER or MetaCyc_GHD5_1581_MONOMER or MetaCyc_GHD5_1582_MONOMER | -
Pyruvate:carbon-dioxide ligase (ADP-forming) | pyruvate + ATP + bicarbonate ⇌ H(+) + oxaloacetate + ADP + phosphate | intracellular | 6.4.1.1 | ARCVE_RS00305 [Arcve_0062] or MetaCyc_GHD5_64_MONOMER or MetaCyc_GHD5_1570_MONOMER | -
phosphate:oxaloacetate carboxy-lyase (adding phosphate;phosphoenolpyruvate-forming) | H(+) + oxaloacetate + phosphate ⇌ CO(2) + H2O + phosphoenolpyruvate | intracellular | 4.1.1.31 | ppcA [Arcve_2006] | -
Isocitrate:NADP+ oxidoreductase (decarboxylating) | CO(2) + 2-oxoglutarate + NADPH ⇌ NADP(+) + isocitrate(3-) | intracellular | 1.1.1.42 | icd [Arcve_1311] | -
formate:NADP+ oxidoreductase | formate + NADP(+) ⇌ CO(2) + NADPH | intracellular | 1.2.1.2, 1.2.1.43 | ARCVE_RS03535 [Arcve_0720] or ARCVE_RS03540 [Arcve_0721] or ARCVE_RS06230 [Arcve_1249] | -
5,10-methylenetetrahydrofolate:NADP+ oxidoreductase | (6R)-5,10-methylenetetrahydrofolate + NADP(+) ⇌ (6R)-5,10-methenyltetrahydrofolate + NADPH | intracellular | 1.5.1.5 | - | -
5,10-Methenyltetrahydrofolate 5-hydrolase (decyclizing) | H2O + (6R)-5,10-methenyltetrahydrofolate ⇌ H(+) + 10-formyltetrahydrofolate(2-) | intracellular | 3.5.4.9, 6.3.4.3 | - | -
Formate:tetrahydrofolate ligase (ADP-forming) | ATP + formate + (6S)-5,6,7,8-tetrahydrofolate ⇌ 10-formyltetrahydrofolate(2-) + ADP + phosphate | intracellular | 3.5.4.9, 6.3.4.3 | ARCVE_RS09860 [Arcve_1982] | -
ATP:pyruvate,water phosphotransferase | H2O + pyruvate + ATP ⇌ 2 H(+) + AMP + phosphoenolpyruvate + phosphate | intracellular | 2.7.9.2 | ppsA [Arcve_1512] or MetaCyc_GHD5_1548_MONOMER | -
acetyl-CoA:oxaloacetate C-acetyltransferase [(pro-S)-carboxymethyl-forming, ADP-phosphorylating] | CoA + citrate + ATP ⇌ acetyl-CoA(4-) + oxaloacetate + ADP + phosphate | intracellular | 2.3.3.8, 4.1.3.6 | ARCVE_RS10420 [Arcve_2096] | -
Acetate:CoA ligase (AMP-forming) | diphosphate(3-) + AMP + acetyl-CoA(4-) ⇌ CoA + acetate + ATP | intracellular | 6.2.1.1 | acs [Arcve_0328] or acs [Arcve_0887] or MetaCyc_GHD5_1140_MONOMER or MetaCyc_GHD5_1150_MONOMER or MetaCyc_GHD5_1153_MONOMER or MetaCyc_GHD5_1154_MONOMER or MetaCyc_GHD5_333_MONOMER or MetaCyc_GHD5_903_MONOMER | -
Acetyl-CoA:acetyl-CoA C-acetyltransferase | CoA + acetoacetyl-CoA(4-) ⇌ 2 acetyl-CoA(4-) | intracellular | 2.3.1.16, 2.3.1.9 | ARCVE_RS07270 [Arcve_1460] or ARCVE_RS10195 [Arcve_2047] | -
citrate hydro-lyase (cis-aconitate-forming) | H2O + cis-aconitate(3-) ⇌ citrate | intracellular | 4.2.1.3, 4.2.1.4 | - | -